One subsystem of AGORA2 Streptococcus agalactiae GB00891, a genome-scale metabolic model of Streptococcus agalactiae GB00891, version 2.01: 6 reactions and 6 genes.

1. glutamate racemase, EC 5.1.1.3
   D-Glutamate <-> L-glutamate  (cytosol)
   Genes: 1154938.3.947.peg
   MetaNetX MNXR31606

2. L-Alanine Transaminase, EC 2.6.1.2
   2-Oxoglutarate + L-alanine <-> L-glutamate + Pyruvate  (cytosol)
   Genes: 1154938.3.868.peg
   Rhea 19456; KEGG R00258; MetaNetX MNXR95698

3. ATP:L-glutamate 1-phosphotransferase
   ATP + L-glutamate + proton <-> ADP + L-Glutamyl 1-phosphate  (cytosol)
   Genes: SAG0347_RS116735 or QOR44_RS08600 [WP_001096753.1]

4. Glutamine Synthetase, EC 6.3.1.2
   ATP + L-glutamate + Ammonium -> ADP + L-glutamine + proton + hydrogenphosphate  (cytosol)
   Genes: 1154938.3.785_18.peg
   Rhea 16172; KEGG R00253; MetaNetX MNXR100024

5. glutamate dehydrogenase (NADP), EC 1.4.1.4
   L-glutamate + Water + Nicotinamide adenine dinucleotide phosphate <-> 2-Oxoglutarate + proton + Nicotinamide adenine dinucleotide phosphate - reduced + Ammonium  (cytosol)
   Genes: 1154938.3.1154_8.peg
   MetaNetX MNXR82980

6. 1-pyrroline-5-carboxylate dehydrogenase, EC 1.5.1.12
   1-Pyrroline-5-carboxylate + 2 Water + Nicotinamide adenine dinucleotide -> L-glutamate + proton + Nicotinamide adenine dinucleotide - reduced  (cytosol)
   MetaNetX MNXR69619

Genes: 1154938.3.868.peg, SAG0347_RS116735, QOR44_RS08600, 1154938.3.785_18.peg, 1154938.3.1154_8.peg, 1154938.3.947.peg

Subsystem: Glutamate metabolism